Cardiolipin Biosynthesis CL(18:0/18:1(9Z)/18:1(9Z)/18:1(9Z)) (SMP0081297, PW082313)

Organism: Arabidopsis thaliana
Category: Metabolite Pathway / Metabolic

Summary:
Cardiolipin (CL) is an important component of the inner mitochondrial membrane, and it is essential for the optimal function of numerous enzymes that are involved in mitochondrial energy metabolism (Wikipedia). Cardiolipin biosynthesis occurs mainly in the mitochondria. All membrane-localized enzymes are coloured dark green in the image. First, dihydroxyacetone phosphate (or glycerone phosphate) from glycolysis is used by the chloroplastic enzyme glycerol-3-phosphate dehydrogenase [NAD(+)] to synthesize sn-glycerol 3-phosphate. Second, the mitochondrial enzyme glycerol-3-phosphate acyltransferase esterifies an acyl-group to the sn-1 position of sn-glycerol 3-phosphate to form 1-acyl-sn-glycerol 3-phosphate (lysophosphatidic acid or LPA). Third, the enzyme 1-acyl-sn-glycerol-3-phosphate acyltransferase converts LPA into phosphatidic acid (PA or 1,2-diacyl-sn-glycerol 3-phosphate) by esterifying an acyl-group to the sn-2 position of the glycerol backbone. PA is then transferred to the inner mitochondrial membrane to continue cardiolipin synthesis. Fourth, magnesium-dependent phosphatidate cytidylyltransferase catalyzes the conversion of PA into CDP-diacylglycerol. Fifth, CDP-diacylglycerol--glycerol-3-phosphate 3-phosphatidyltransferase synthesizes phosphatidylglycerophosphate (PGP). Sixth, phosphatidylglycerophosphatase and protein-tyrosine phosphatase dephosphorylates PGP to form phosphatidylglycerol (PG). Last, cardiolipin synthase catalyzes the synthesis of cardiolipin by transferring a phosphatidyl group from a second CDP-diacylglycerol to PG. It requires a divalent metal cation cofactor.

Steps:
1. NADH + Dihydroxyacetone phosphate + Hydrogen Ion => NAD + Glycerol 3-phosphate; enzyme: Glycerol-3-phosphate dehydrogenase [NAD(+)], chloroplastic (DHAPRD)
2. Stearoyl-CoA + Glycerol 3-phosphate => Coenzyme A + LPA(18:0/0:0); enzyme: glycerol-3-phosphate acyltransferase 1 (GPAT1)
3. LPA(18:0/0:0) + Oleoyl-CoA => Coenzyme A + PA(18:0/18:1(9Z)); enzyme: 1-acyl-sn-glycerol-3-phosphate acyltransferase 3 (LPAT3)
4. Transport: PA(18:0/18:1(9Z)) [Mitochondrial Outer Membrane] => PA(18:0/18:1(9Z)) [Mitochondrial Inner Membrane]
5. Cytidine triphosphate + PA(18:0/18:1(9Z)) => CDP-DG(18:0/18:1(9Z)) + Pyrophosphate; enzyme: Phosphatidate cytidylyltransferase 1 (CDS1); EC 2.7.7.41
6. CDP-DG(18:0/18:1(9Z)) + Glycerol 3-phosphate => Cytidine monophosphate + PGP(18:0/18:1(9Z)); enzyme: CDP-diacylglycerol--glycerol-3-phosphate 3-phosphatidyltransferase 1, chloroplastic (PGP1); EC 2.7.8.5
7. Water + PGP(18:0/18:1(9Z)) => PG(18:0/18:1(9Z)) + Phosphate; enzyme: Putative dual specificity protein phosphatase DSP8 (AT2G35680)
8. PG(18:0/18:1(9Z)) + CDP-DG(18:1(9Z)/18:1(9Z)) => Cytidine monophosphate + CL(18:0/18:1(9Z)/18:1(9Z)/18:1(9Z)); enzyme: Cardiolipin synthase (CMP-forming), mitochondrial (CLS)

Linked pathways:
Glycolysis via Dihydroxyacetone phosphate

Proteins:
Cardiolipin synthase (CMP-forming), mitochondrial (CLS, Q93YW7); Phosphatidate cytidylyltransferase 1 (CDS1, O04928); 1-acyl-sn-glycerol-3-phosphate acyltransferase 3 (LPAT3, Q9SYC8); Putative dual specificity protein phosphatase DSP8 (AT2G35680, Q9ZQP1); glycerol-3-phosphate acyltransferase 1 (GPAT1, Q9SHJ5); CDP-diacylglycerol--glycerol-3-phosphate 3-phosphatidyltransferase 1, chloroplastic (PGP1, O80952); Glycerol-3-phosphate dehydrogenase [NAD(+)] 1, chloroplastic (DHAPRD, Q9SCX9)

Metabolites:
CDP-DG(18:0/18:1(9Z)); CDP-DG(18:1(9Z)/18:1(9Z)); CL(18:0/18:1(9Z)/18:1(9Z)/18:1(9Z)); Coenzyme A; Cytidine monophosphate; Cytidine triphosphate; Dihydroxyacetone phosphate; Glycerol 3-phosphate; Hydrogen Ion; LPA(18:0/0:0); NAD; NADH; Oleoyl-CoA; PA(18:0/18:1(9Z)); PG(18:0/18:1(9Z)); PGP(18:0/18:1(9Z)); Phosphate; Pyrophosphate; Stearoyl-CoA; Water

References:
PMID 22409430, PMID 22303259, PMID 9628582, PMID 27862469, PMID 14593172, PMID 12897259, PMID 11130712, PMID 14993207, PMID 9085581, PMID 12068104, PMID 10617197